One subsystem of Microcystis_aeruginosa_PCC_9432_net_KBase_model (jackmeersman/ComputationalBiologyResearch), a genome-scale metabolic model of Microcystis aeruginosa PCC 9432: 6 reactions and 10 genes.
The model file names no subsystems; reactions are grouped by the subsystem or pathway that their identifiers have in BiGG, VMH, KEGG or MetaCyc, so a group may be only a fragment of its pathway.

- D-fructose-1-phosphate <-> Glycerone-phosphate + D-Glyceraldehyde in the cytosol_0. D-Fructose 1-phosphate D-glyceraldehyde-3-phosphate-lyase (EC 4.1.2.13), encoded by kb|g.24951.CDS.4674.
- L-Rhamnulose 1-phosphate <-> Glycerone-phosphate + L-Lactaldehyde in the cytosol_0. L-Rhamnulose-1-phosphate lactaldehyde-lyase (EC 4.1.2.19), encoded by kb|g.24951.CDS.4137.
- D-mannose-6-phosphate <-> D-Mannose1-phosphate in the cytosol_0. D-Mannose 6-phosphate 1,6-phosphomutase (EC 5.4.2.8), encoded by kb|g.24951.CDS.1812 or kb|g.24951.CDS.3541 or kb|g.24951.CDS.4441 or kb|g.24951.CDS.4759.
- GTP + D-Mannose1-phosphate <-> PPi + GDP-mannose in the cytosol_0. GTP:alpha-D-mannose-1-phosphate guanylyltransferase (EC 2.7.7.13), encoded by ((kb|g.24951.CDS.1577 or kb|g.24951.CDS.3541)) or ((kb|g.24951.CDS.3541 or kb|g.24951.CDS.1577)).
- GDP-mannose -> H2O + GDP-4-dehydro-D-rhamnose in the cytosol_0. GDP mannose 4 6 hydro lyase GDP 4 dehydro 6 deoxy D mannose forming (EC 4.2.1.47), encoded by kb|g.24951.CDS.2183 or kb|g.24951.CDS.3996.
- GDP + D-Mannose1-phosphate <-> Phosphate + GDP-mannose in the cytosol_0. GDP:D-mannose-1-phosphate guanylyltransferase (EC 2.7.7.22), encoded by ((kb|g.24951.CDS.2215)) or ((kb|g.24951.CDS.2215)).

Genes: kb|g.24951.CDS.2183, kb|g.24951.CDS.3996, kb|g.24951.CDS.1577, kb|g.24951.CDS.3541, kb|g.24951.CDS.4674, kb|g.24951.CDS.2215, kb|g.24951.CDS.4137, kb|g.24951.CDS.1812, kb|g.24951.CDS.4441, kb|g.24951.CDS.4759

Subsystem: Fructose and mannose metabolism